EMBL GEMs Isoptericola variabilis 225: Aromatic Compounds Degradation, B Ketoadipate pathway
Organism: Isoptericola variabilis 225
5 reactions and 2 genes.
The model file names no subsystems; reactions are grouped by the subsystem or pathway that their identifiers have in BiGG, VMH, KEGG or MetaCyc, so a group may be only a fragment of its pathway.

1. 3-oxoadipate enol-lactone hydrolase (OXOAEL), EC 3.1.1.24
   H2O + 5-Oxo-4,5-dihydrofuran-2-acetate -> H+ + 3-Oxoadipate  (cytosol)
   Genes: WP_013838708.1

2. 3-oxoadipate CoA-transferase (3OADPCOAT), EC 2.8.3.6
   Succinyl-CoA + 3-Oxoadipate -> 3-Oxoadipyl-CoA + Succinate  (cytosol)

3. Vanillateoxygen oxidoreductase  demethylating (VNTDM), EC 1.14.13.82
   H+ + NADH + O2 + Vanillate -> Formaldehyde + H2O + NAD+ + 3,4-Dihydroxybenzoate  (cytosol)

4. Protocatechuate 3 4 dioxygenase (PCADYOX), EC 1.13.11.3
   O2 + 3,4-Dihydroxybenzoate -> 2 H+ + Cis,cis-Butadiene-1,2,4-tricarboxylate  (cytosol)

5. MUCCY kt (MUCCY_kt), EC 5.5.1.2
   H+ + Cis,cis-Butadiene-1,2,4-tricarboxylate -> 4-Carboxymuconolactone  (cytosol)
   Genes: WP_013837405.1

Genes: WP_013837405.1, WP_013838708.1